# Cardiolipin Biosynthesis CL(12:0/i-13:0/i-15:0/17:0) (SMP0267797)

Organism: Mus musculus
Category: Metabolite Pathway / Metabolic

## Summary
Cardiolipin (CL) is an important component of the inner mitochondrial membrane where it constitutes about 20% of the total lipid composition. It is essential for the optimal function of numerous enzymes that are involved in mitochondrial energy metabolism (Wikipedia). Cardiolipin biosynthesis occurs mainly in the mitochondria, but there also exists an alternative synthesis route for CDP-diacylglycerol that takes place in the endoplasmic reticulum. This second route may supplement this pathway. All membrane-localized enzymes are coloured dark green in the image. First, dihydroxyacetone phosphate (or glycerone phosphate) from glycolysis is used by the cytosolic enzyme glycerol-3-phosphate dehydrogenase [NAD(+)] to synthesize sn-glycerol 3-phosphate. Second, the mitochondrial outer membrane enzyme glycerol-3-phosphate acyltransferase esterifies an acyl-group to the sn-1 position of sn-glycerol 3-phosphate to form 1-acyl-sn-glycerol 3-phosphate (lysophosphatidic acid or LPA). Third, the enzyme 1-acyl-sn-glycerol-3-phosphate acyltransferase converts LPA into phosphatidic acid (PA or 1,2-diacyl-sn-glycerol 3-phosphate) by esterifying an acyl-group to the sn-2 position of the glycerol backbone. PA is then transferred to the inner mitochondrial membrane to continue cardiolipin synthesis. Fourth, magnesium-dependent phosphatidate cytidylyltransferase catalyzes the conversion of PA into CDP-diacylglycerol. Fifth, CDP-diacylglycerol--glycerol-3-phosphate 3-phosphatidyltransferase synthesizes phosphatidylglycerophosphate (PGP). Sixth, phosphatidylglycerophosphatase and protein-tyrosine phosphatase dephosphorylates PGP to form phosphatidylglycerol (PG). Last, cardiolipin synthase catalyzes the synthesis of cardiolipin by transferring a phosphatidyl group from a second CDP-diacylglycerol to PG. It requires a divalent metal cation cofactor.

## References
PMID 3027100, PMID 3755721, PMID 3015943, PMID 1721057, PMID 16682971, PMID 16141072